AGORA 1.03 Arthrobacter castelli DSM 16402: Pentose phosphate pathway
Organism: Arthrobacter castelli DSM 16402
25 reactions and 29 genes.

reaction | equation | compartment | EC | gene rule | PMID
5DGLCNR: 5-dehydro-D-gluconate reductase | 5-Dehydro-D-gluconate + proton + Nicotinamide adenine dinucleotide phosphate - reduced ⇌ D-gluconate + Nicotinamide adenine dinucleotide phosphate | cytosol | 1.1.1, 1.1.1.69 | g.207043.CDS.1000 | -
GNK: gluconokinase | ATP + D-gluconate → 6-Phospho-D-gluconate + ADP + proton | cytosol | 2.7.1.12 | (g.207043.CDS.4027 or g.207043.CDS.731 or g.207043.CDS.1005) or (g.207043.CDS.731 or g.207043.CDS.1005 or g.207043.CDS.4027) | -
GND: Phosphogluconate Dehydrogenase | 6-Phospho-D-gluconate + Nicotinamide adenine dinucleotide phosphate → carbon dioxide + Nicotinamide adenine dinucleotide phosphate - reduced + D-ribulose 5-phosphate(2-) | cytosol | 1.1.1.351, 1.1.1.44 | g.207043.CDS.4181 or g.207043.CDS.3526 | -
RBK_Dr: D-ribulokinase (reversible) | ATP + D-ribulose ⇌ ADP + proton + D-ribulose 5-phosphate(2-) | cytosol | 2.7.1.16, 2.7.1.47 | g.207043.CDS.2068 | -
RPE: Ribulose 5-Phosphate 3-Epimerase | D-ribulose 5-phosphate(2-) ⇌ D-xylulose 5-phosphate(2-) | cytosol | 5.1.3.1 | g.207043.CDS.492 or g.207043.CDS.3868 | -
TKT1: Transketolase | alpha-D-Ribose 5-phosphate + D-xylulose 5-phosphate(2-) ⇌ Glyceraldehyde 3-phosphate + Sedoheptulose 7-phosphate | cytosol | 2.2.1.1 | g.207043.CDS.269 or g.207043.CDS.610 | -
DRPAr: 2-Deoxy-D-ribose-5-phosphate acetaldehyde-lyase | 2-deoxy-D-ribose 5-phosphate(2-) ⇌ acetaldehyde + Glyceraldehyde 3-phosphate | cytosol | - | g.207043.CDS.3008 | -
EDA_R: 2-dehydro-3-deoxy-D-gluconate-6-phosphate | 2-Dehydro-3-deoxy-D-gluconate 6-phosphate ⇌ Glyceraldehyde 3-phosphate + pyruvate | cytosol | - | g.207043.CDS.3302 and g.207043.CDS.3302 | -
TALA: Transaldolase | Glyceraldehyde 3-phosphate + Sedoheptulose 7-phosphate ⇌ D-Erythrose 4-phosphate + D-Fructose 6-phosphate | cytosol | 2.2.1.2 | g.207043.CDS.641 | -
FBA3: Sedoheptulose 1,7-bisphosphate D-glyceraldehyde-3-phosphate-lyase | Sedoheptulose 1,7-bisphosphate ⇌ Dihydroxyacetone phosphate + D-Erythrose 4-phosphate | cytosol | 4.1.2, 4.1.2.13 | g.207043.CDS.2461 | -
TKT2: Transketolase | D-Erythrose 4-phosphate + D-xylulose 5-phosphate(2-) ⇌ D-Fructose 6-phosphate + Glyceraldehyde 3-phosphate | cytosol | 2.2.1.1 | g.207043.CDS.610 or g.207043.CDS.269 | -
PFK_3: ATPSedoheptulose 7-phosphate 1-phosphotransferase | ATP + Sedoheptulose 7-phosphate → ADP + proton + Sedoheptulose 1,7-bisphosphate | cytosol | 2.7.1, 2.7.1.11 | g.207043.CDS.3608 | -
XU5PG3PL: D-Xylulose 5-phosphate D-glyceraldehyde-3-phosphate-lyase | hydrogenphosphate + D-xylulose 5-phosphate(2-) → Acetyl phosphate + Glyceraldehyde 3-phosphate + Water | cytosol | - | g.207043.CDS.4360 | -
RPI: Ribose-5-Phosphate Isomerase | alpha-D-Ribose 5-phosphate ⇌ D-ribulose 5-phosphate(2-) | cytosol | 5.3.1.6 | g.207043.CDS.2718 or g.207043.CDS.1004 or g.207043.CDS.2975 | -
GND2: phosphogluconate dehydrogenase, NAD-dependent | 6-Phospho-D-gluconate + Nicotinamide adenine dinucleotide → carbon dioxide + Nicotinamide adenine dinucleotide - reduced + D-ribulose 5-phosphate(2-) | cytosol | - | g.207043.CDS.4181 or g.207043.CDS.3526 | -
DRBK: Deoxyribokinase | ATP + 2-deoxy-D-ribose → 2-deoxy-D-ribose 5-phosphate(2-) + ADP + proton | cytosol | 2.7.1.15 | g.207043.CDS.4171 | -
G6PBDH: beta-D-Glucose-6-phosphateNADP+ 1-oxoreductase | beta-D-glucose 6-phosphate + Nicotinamide adenine dinucleotide phosphate ⇌ 6-phospho-D-glucono-1,5-lactone + proton + Nicotinamide adenine dinucleotide phosphate - reduced | cytosol | 1.1.1.363, 1.1.1.49 | g.207043.CDS.576 or g.207043.CDS.943 | -
G6PDH2r: Glucose 6-Phosphate Dehydrogenase | D-Glucose 6-phosphate + Nicotinamide adenine dinucleotide phosphate ⇌ 6-phospho-D-glucono-1,5-lactone + proton + Nicotinamide adenine dinucleotide phosphate - reduced | cytosol | 1.1.1.363, 1.1.1.49 | g.207043.CDS.943 or g.207043.CDS.576 | -
PGL: 6-Phosphogluconolactonase | 6-phospho-D-glucono-1,5-lactone + Water → 6-Phospho-D-gluconate + proton | cytosol | 3.1.1.31 | g.207043.CDS.242 | -
IDOND: L-idonate 5-dehydrogenase | 5-Dehydro-D-gluconate + proton + Nicotinamide adenine dinucleotide - reduced ⇌ L-Idonate + Nicotinamide adenine dinucleotide | cytosol | 1.1.1.264, 1.1.1.366 | g.207043.CDS.2387 or g.207043.CDS.2387 | -
IDOND2: L-indonate 5-dehydrogenase (NADP) | 5-Dehydro-D-gluconate + proton + Nicotinamide adenine dinucleotide phosphate - reduced → L-Idonate + Nicotinamide adenine dinucleotide phosphate | cytosol | 1.1.1.264 | g.207043.CDS.2387 or g.207043.CDS.2387 | -
RBK: Ribokinase | ATP + D-ribose → ADP + proton + alpha-D-Ribose 5-phosphate | cytosol | 2.7.1.15 | g.207043.CDS.4171 | -
PRPPS: Phosphoribosylpyrophosphate Synthetase | ATP + alpha-D-Ribose 5-phosphate ⇌ AMP + proton + 5-Phospho-alpha-D-ribose 1-diphosphate | cytosol | 2.7.6.1 | g.207043.CDS.986 | -
RBK_L1: L-ribulokinase (L-ribulose) | ATP + L-Ribulose → ADP + proton + L-Ribulose 5-phosphate | cytosol | 2.7.1.16 | g.207043.CDS.2068 | -
XYLK: Xylulokinase | ATP + D-xylulose → ADP + proton + D-xylulose 5-phosphate(2-) | cytosol | 2.7.1.17 | g.207043.CDS.4394 or g.207043.CDS.2235 or g.207043.CDS.1530 | -